One subsystem of C_symbiosum (DriesClose/Validation-PaRMMoSaHN), a genome-scale metabolic model of an organism or community that the file does not name: 14 reactions and 10 genes.

reaction | equation | compartment | EC | gene rule | PMID
ATP:acetate phosphotransferase | ATP + Acetate <-> ADP + Acetylphosphate | cytosol | 2.7.2.1 | NOEMGP_01590 | -
acetyl-CoA:phosphate acetyltransferase | Phosphate + Acetyl-CoA <-> CoA + Acetylphosphate | cytosol | 2.3.1.8 | NOEMGP_01585 | -
5,10-methylenetetrahydrofolate:NADP+ oxidoreductase | NADP + 5-10-Methylenetetrahydrofolate <-> NADPH + 5-10-Methenyltetrahydrofolate | cytosol | 1.5.1.5 | NOEMGP_09010 or NOEMGP_10090 | -
5,10-Methenyltetrahydrofolate 5-hydrolase(decyclizing) | H2O + 5-10-Methenyltetrahydrofolate <-> H+ + 10-Formyltetrahydrofolate | cytosol | 3.5.4.9 | NOEMGP_09010 or NOEMGP_10090 | -
hypoxanthine:NAD+ oxidoreductase | H2O + NAD + HYXN <-> H+ + NADH + XAN | cytosol | 1.17.1.4 | NOEMGP_00290 or NOEMGP_00735 or NOEMGP_00745 | -
5-Formiminotetrahydrofolate ammonia-lyase (cyclizing) | 2 H+ + 5-Formiminotetrahydrofolate -> NH3 + 5-10-Methenyltetrahydrofolate | cytosol | 4.3.1.4 | NOEMGP_18215 | -
L-serine ammonia-lyase | L-Serine -> Pyruvate + NH3 | cytosol | 4.3.1.17, 4.2.1.13 | NOEMGP_02440 and NOEMGP_02445 | -
pyruvate ferredoxin oxidoreductase | H+ + CO2 + Acetyl-CoA + 2 Reducedferredoxin <-> Pyruvate + CoA + 2 Oxidizedferredoxin | cytosol | 1.2.7.1, 1.2.7.2 | - | -
PDH2 | 2 H+ + Pyruvate + FMN + CoA -> CO2 + Acetyl-CoA + FMNH2 | cytosol | 1.2.7.1, 1.2.7.2 | - | -
2-oxobutanoate:ferredoxin 2-oxidoreductase (CoA-propionylating) | CoA + 2-Oxobutyrate + 2 Oxidizedferredoxin -> H+ + CO2 + Propionyl-CoA + 2 Reducedferredoxin | cytosol | 1.2.7.1, 1.2.7.2 | - | -
L-Serine hydro-lyase (deaminating) | L-Serine <-> H2O + Dehydroalanine | cytosol | 4.3.1.17, 4.2.1.13 | NOEMGP_02440 and NOEMGP_02445 | -
2-Aminoacrylate aminohydrolase | H2O + Dehydroalanine -> Pyruvate + NH3 | cytosol | 4.3.1.17, 4.2.1.13 | NOEMGP_02440 and NOEMGP_02445 | -
5,10-Methylenetetrahydrofolate:glycine hydroxymethyltransferase | H2O + Glycine + 5-10-Methylenetetrahydrofolate <-> L-Serine + Tetrahydrofolate | cytosol | 2.1.2.1 | - | -
5,10-methylenetetrahydromethanopterin:glycine hydroxymethyltransferase | L-Serine + H4MPT -> H2O + Glycine + 5,10-Methylenetetrahydromethanopterin | cytosol | 2.1.2.1 | - | - Closed in the default model.

Genes: NOEMGP_02440, NOEMGP_02445, NOEMGP_01585, NOEMGP_01590, NOEMGP_09010, NOEMGP_10090, NOEMGP_00290, NOEMGP_00735, NOEMGP_00745, NOEMGP_18215

Subsystem: purine nucleobases degradation II (anaerobic)